2702.334 (emmamglass/Gardnerella_Pangenome): Nitrogen metabolism
Organism: Gardnerella vaginalis
3 reactions and 6 genes.
The model file names no subsystems; reactions are grouped by the subsystem or pathway that their identifiers have in BiGG, VMH, KEGG or MetaCyc, so a group may be only a fragment of its pathway.
The model names genes by KEGG entries, such as mah:MEALZ_2286. These are probably homologs, not this organism's own genes.

reaction | equation | compartment | EC | gene rule | PMID
rxn14028_c: ammonium-hydroxide:NADP+ oxidoreductase | 3 NADH + Nitrite + 4 H+ -> 3 NAD + NH4OH + H2O | cytosol | 1.7.1.4 | mah:MEALZ_2286 | -
rxn01016_c: ATP:carbamate phosphotransferase | Carbamate + ATP <-> ADP + Carbamoylphosphate | cytosol | 2.7.2.2 | gva:HMPREF0424_0917 or haxi:HAALTHF_04080n or gva:HMPREF0424_0918 | -
rxn06874_c: reduced ferredoxin:dinitrogen oxidoreductase (ATP-hydrolysing) | N2 + 8 Reducedferredoxin + 16 H2O + 16 ATP <-> 8 Oxidizedferredoxin + H2 + 16 ADP + 16 Phosphate + 2 NH3 + 6 H+ | cytosol | 1.18.6.1 | mdv:C5Q96_04625 or con:TQ29_04800 | -

Genes: mah:MEALZ_2286, gva:HMPREF0424_0917, haxi:HAALTHF_04080n, gva:HMPREF0424_0918, mdv:C5Q96_04625, con:TQ29_04800